Fatty acid biosynthesis - Hymenobacter sp. DG25B
KEGG pathway hyd00061
Organism: Hymenobacter sp. DG25B (Prokaryotes > Bacteria > Bacteroidota > Hymenobacter)
Projected from a reference pathway through KEGG orthologs, so not all of it need apply to this organism.
Class: Metabolism > Lipid metabolism

## Fatty acid biosynthesis, elongation (module M00083, complete in this genome)
(1) Acetyl-[acyl-carrier protein] + Malonyl-[acyl-carrier protein] => Acetoacetyl-[acp]. Acetyl-[acyl-carrier protein] + Malonyl-[acyl-carrier protein] <=> Acetoacetyl-[acp] + CO2 + Acyl-carrier protein (R04355, EC 2.3.1.179). Catalysed by 3-oxoacyl-[acyl-carrier-protein] synthase II: PK28_05570.
(2) Acetoacetyl-[acp] <=> (3R)-3-Hydroxybutanoyl-[acyl-carrier protein]. (3R)-3-Hydroxybutanoyl-[acyl-carrier protein] + NADP+ <=> Acetoacetyl-[acp] + NADPH + H+ (R04533, EC 1.1.1.100). Catalysed by 3-oxoacyl-[acyl-carrier protein] reductase: PK28_02670, PK28_06560, PK28_08195.
(3) (3R)-3-Hydroxybutanoyl-[acyl-carrier protein] <=> But-2-enoyl-[acyl-carrier protein]. (3R)-3-Hydroxybutanoyl-[acyl-carrier protein] <=> But-2-enoyl-[acyl-carrier protein] + H2O (R04428, EC 4.2.1.59). Catalysed by UDP-3-O-[3-hydroxymyristoyl] N-acetylglucosamine deacetylase / 3-hydroxyacyl-[acyl-carrier-protein] dehydratase: PK28_09210.
(4) But-2-enoyl-[acyl-carrier protein] <=> Butyryl-[acp]. Butyryl-[acp] + NAD+ <=> But-2-enoyl-[acyl-carrier protein] + NADH + H+ (R04429, EC 1.3.1.9). Catalysed by enoyl-[acyl-carrier protein] reductase I: PK28_05960. Alternatively: Butyryl-[acp] + NADP+ <=> But-2-enoyl-[acyl-carrier protein] + NADPH + H+ (R04430, EC 1.3.1.10). Catalysed by enoyl-[acyl-carrier protein] reductase I: PK28_05960.
(5) Butyryl-[acp] + Malonyl-[acyl-carrier protein] => 3-Oxohexanoyl-[acp]. Butyryl-[acp] + Malonyl-[acyl-carrier protein] <=> 3-Oxohexanoyl-[acp] + CO2 + Acyl-carrier protein (R04952, EC 2.3.1.179). Catalysed by 3-oxoacyl-[acyl-carrier-protein] synthase II: PK28_05570.
(6) 3-Oxohexanoyl-[acp] <=> (3R)-3-Hydroxyhexanoyl-[acyl-carrier protein]. (3R)-3-Hydroxyhexanoyl-[acyl-carrier protein] + NADP+ <=> 3-Oxohexanoyl-[acp] + NADPH + H+ (R04953, EC 1.1.1.100). Catalysed by 3-oxoacyl-[acyl-carrier protein] reductase: PK28_02670, PK28_06560, PK28_08195.
(7) (3R)-3-Hydroxyhexanoyl-[acyl-carrier protein] <=> trans-Hex-2-enoyl-[acp]. (3R)-3-Hydroxyhexanoyl-[acyl-carrier protein] <=> trans-Hex-2-enoyl-[acp] + H2O (R04954, EC 4.2.1.59). Catalysed by UDP-3-O-[3-hydroxymyristoyl] N-acetylglucosamine deacetylase / 3-hydroxyacyl-[acyl-carrier-protein] dehydratase: PK28_09210.
(8) trans-Hex-2-enoyl-[acp] <=> Hexanoyl-[acp]. Hexanoyl-[acp] + NAD+ <=> trans-Hex-2-enoyl-[acp] + NADH + H+ (R04955, EC 1.3.1.9). Catalysed by enoyl-[acyl-carrier protein] reductase I: PK28_05960. Alternatively: Hexanoyl-[acp] + NADP+ <=> trans-Hex-2-enoyl-[acp] + NADPH + H+ (R04956, EC 1.3.1.10). Catalysed by enoyl-[acyl-carrier protein] reductase I: PK28_05960.
(9) Hexanoyl-[acp] + Malonyl-[acyl-carrier protein] => 3-Oxooctanoyl-[acp]. Hexanoyl-[acp] + Malonyl-[acyl-carrier protein] <=> 3-Oxooctanoyl-[acp] + CO2 + Acyl-carrier protein (R04957, EC 2.3.1.179). Catalysed by 3-oxoacyl-[acyl-carrier-protein] synthase II: PK28_05570.
(10) 3-Oxooctanoyl-[acp] <=> (3R)-3-Hydroxyoctanoyl-[acyl-carrier protein]. (3R)-3-Hydroxyoctanoyl-[acyl-carrier protein] + NADP+ <=> 3-Oxooctanoyl-[acp] + NADPH + H+ (R04536, EC 1.1.1.100). Catalysed by 3-oxoacyl-[acyl-carrier protein] reductase: PK28_02670, PK28_06560, PK28_08195.
(11) (3R)-3-Hydroxyoctanoyl-[acyl-carrier protein] <=> trans-Oct-2-enoyl-[acp]. (3R)-3-Hydroxyoctanoyl-[acyl-carrier protein] <=> trans-Oct-2-enoyl-[acp] + H2O (R04537, EC 4.2.1.59). Catalysed by UDP-3-O-[3-hydroxymyristoyl] N-acetylglucosamine deacetylase / 3-hydroxyacyl-[acyl-carrier-protein] dehydratase: PK28_09210.
(12) trans-Oct-2-enoyl-[acp] <=> Octanoyl-[acp]. Octanoyl-[acp] + NAD+ <=> trans-Oct-2-enoyl-[acp] + NADH + H+ (R04958, EC 1.3.1.9). Catalysed by enoyl-[acyl-carrier protein] reductase I: PK28_05960. Alternatively: Octanoyl-[acp] + NADP+ <=> trans-Oct-2-enoyl-[acp] + NADPH + H+ (R04959, EC 1.3.1.10). Catalysed by enoyl-[acyl-carrier protein] reductase I: PK28_05960.
(13) Octanoyl-[acp] + Malonyl-[acyl-carrier protein] => 3-Oxodecanoyl-[acp]. Octanoyl-[acp] + Malonyl-[acyl-carrier protein] <=> 3-Oxodecanoyl-[acp] + CO2 + Acyl-carrier protein (R04960, EC 2.3.1.179). Catalysed by 3-oxoacyl-[acyl-carrier-protein] synthase II: PK28_05570.
(14) 3-Oxodecanoyl-[acp] <=> (3R)-3-Hydroxydecanoyl-[acyl-carrier protein]. (3R)-3-Hydroxydecanoyl-[acyl-carrier protein] + NADP+ <=> 3-Oxodecanoyl-[acp] + NADPH (R04534, EC 1.1.1.100). Catalysed by 3-oxoacyl-[acyl-carrier protein] reductase: PK28_02670, PK28_06560, PK28_08195.
(15) (3R)-3-Hydroxydecanoyl-[acyl-carrier protein] <=> trans-Dec-2-enoyl-[acp]. (3R)-3-Hydroxydecanoyl-[acyl-carrier protein] <=> trans-Dec-2-enoyl-[acp] + H2O (R04535, EC 4.2.1.59). Catalysed by UDP-3-O-[3-hydroxymyristoyl] N-acetylglucosamine deacetylase / 3-hydroxyacyl-[acyl-carrier-protein] dehydratase: PK28_09210.
(16) trans-Dec-2-enoyl-[acp] <=> Decanoyl-[acp]. Decanoyl-[acp] + NAD+ <=> trans-Dec-2-enoyl-[acp] + NADH + H+ (R04961, EC 1.3.1.9). Catalysed by enoyl-[acyl-carrier protein] reductase I: PK28_05960. Alternatively: Decanoyl-[acp] + NADP+ <=> trans-Dec-2-enoyl-[acp] + NADPH + H+ (R04962, EC 1.3.1.10). Catalysed by enoyl-[acyl-carrier protein] reductase I: PK28_05960.
(17) Decanoyl-[acp] + Malonyl-[acyl-carrier protein] => 3-Oxododecanoyl-[acp]. Decanoyl-[acp] + Malonyl-[acyl-carrier protein] <=> 3-Oxododecanoyl-[acp] + CO2 + Acyl-carrier protein (R04963, EC 2.3.1.179). Catalysed by 3-oxoacyl-[acyl-carrier-protein] synthase II: PK28_05570.
(18) 3-Oxododecanoyl-[acp] <=> (3R)-3-Hydroxydodecanoyl-[acyl-carrier protein]. (3R)-3-Hydroxydodecanoyl-[acyl-carrier protein] + NADP+ <=> 3-Oxododecanoyl-[acp] + NADPH + H+ (R04964, EC 1.1.1.100). Catalysed by 3-oxoacyl-[acyl-carrier protein] reductase: PK28_02670, PK28_06560, PK28_08195.
(19) (3R)-3-Hydroxydodecanoyl-[acyl-carrier protein] <=> trans-Dodec-2-enoyl-[acp]. (3R)-3-Hydroxydodecanoyl-[acyl-carrier protein] <=> trans-Dodec-2-enoyl-[acp] + H2O (R04965, EC 4.2.1.59). Catalysed by UDP-3-O-[3-hydroxymyristoyl] N-acetylglucosamine deacetylase / 3-hydroxyacyl-[acyl-carrier-protein] dehydratase: PK28_09210.
(20) trans-Dodec-2-enoyl-[acp] <=> Dodecanoyl-[acyl-carrier protein]. Dodecanoyl-[acyl-carrier protein] + NAD+ <=> trans-Dodec-2-enoyl-[acp] + NADH + H+ (R04724, EC 1.3.1.9). Catalysed by enoyl-[acyl-carrier protein] reductase I: PK28_05960. Alternatively: Dodecanoyl-[acyl-carrier protein] + NADP+ <=> trans-Dodec-2-enoyl-[acp] + NADPH + H+ (R04725, EC 1.3.1.10). Catalysed by enoyl-[acyl-carrier protein] reductase I: PK28_05960.
(21) Dodecanoyl-[acyl-carrier protein] + Malonyl-[acyl-carrier protein] => 3-Oxotetradecanoyl-[acp]. Dodecanoyl-[acyl-carrier protein] + Malonyl-[acyl-carrier protein] <=> 3-Oxotetradecanoyl-[acp] + CO2 + Acyl-carrier protein (R04726, EC 2.3.1.179). Catalysed by 3-oxoacyl-[acyl-carrier-protein] synthase II: PK28_05570.
(22) 3-Oxotetradecanoyl-[acp] <=> (3R)-3-Hydroxytetradecanoyl-[acyl-carrier protein]. (3R)-3-Hydroxytetradecanoyl-[acyl-carrier protein] + NADP+ <=> 3-Oxotetradecanoyl-[acp] + NADPH + H+ (R04566, EC 1.1.1.100). Catalysed by 3-oxoacyl-[acyl-carrier protein] reductase: PK28_02670, PK28_06560, PK28_08195.
(23) (3R)-3-Hydroxytetradecanoyl-[acyl-carrier protein] <=> trans-Tetradec-2-enoyl-[acp]. (3R)-3-Hydroxytetradecanoyl-[acyl-carrier protein] <=> trans-Tetradec-2-enoyl-[acp] + H2O (R04568, EC 4.2.1.59). Catalysed by UDP-3-O-[3-hydroxymyristoyl] N-acetylglucosamine deacetylase / 3-hydroxyacyl-[acyl-carrier-protein] dehydratase: PK28_09210.
(24) trans-Tetradec-2-enoyl-[acp] <=> Tetradecanoyl-[acp]. Tetradecanoyl-[acp] + NAD+ <=> trans-Tetradec-2-enoyl-[acp] + NADH + H+ (R04966, EC 1.3.1.9). Catalysed by enoyl-[acyl-carrier protein] reductase I: PK28_05960. Alternatively: Tetradecanoyl-[acp] + NADP+ <=> trans-Tetradec-2-enoyl-[acp] + NADPH + H+ (R04967, EC 1.3.1.10). Catalysed by enoyl-[acyl-carrier protein] reductase I: PK28_05960.
(25) Tetradecanoyl-[acp] + Malonyl-[acyl-carrier protein] => 3-Oxohexadecanoyl-[acp]. Tetradecanoyl-[acp] + Malonyl-[acyl-carrier protein] <=> 3-Oxohexadecanoyl-[acp] + CO2 + Acyl-carrier protein (R04968, EC 2.3.1.179). Catalysed by 3-oxoacyl-[acyl-carrier-protein] synthase II: PK28_05570.
(26) 3-Oxohexadecanoyl-[acp] <=> (3R)-3-Hydroxypalmitoyl-[acyl-carrier protein]. (3R)-3-Hydroxypalmitoyl-[acyl-carrier protein] + NADP+ <=> 3-Oxohexadecanoyl-[acp] + NADPH + H+ (R04543, EC 1.1.1.100). Catalysed by 3-oxoacyl-[acyl-carrier protein] reductase: PK28_02670, PK28_06560, PK28_08195.
(27) (3R)-3-Hydroxypalmitoyl-[acyl-carrier protein] <=> trans-Hexadec-2-enoyl-[acp]. (3R)-3-Hydroxypalmitoyl-[acyl-carrier protein] <=> trans-Hexadec-2-enoyl-[acp] + H2O (R04544, EC 4.2.1.59). Catalysed by UDP-3-O-[3-hydroxymyristoyl] N-acetylglucosamine deacetylase / 3-hydroxyacyl-[acyl-carrier-protein] dehydratase: PK28_09210.
(28) trans-Hexadec-2-enoyl-[acp] <=> Hexadecanoyl-[acp]. Hexadecanoyl-[acp] + NAD+ <=> trans-Hexadec-2-enoyl-[acp] + NADH + H+ (R04969, EC 1.3.1.9). Catalysed by enoyl-[acyl-carrier protein] reductase I: PK28_05960. Alternatively: Hexadecanoyl-[acp] + NADP+ <=> trans-Hexadec-2-enoyl-[acp] + NADPH + H+ (R04970, EC 1.3.1.10). Catalysed by enoyl-[acyl-carrier protein] reductase I: PK28_05960.

## Fatty acid biosynthesis, initiation (module M00082, partly present)
(1) Acetyl-CoA <=> Malonyl-CoA. ATP + Acetyl-CoA + HCO3- <=> ADP + Orthophosphate + Malonyl-CoA (R00742, EC 6.4.1.2). Catalysed by acetyl-CoA carboxylase, biotin carboxylase subunit: PK28_09975, PK28_11310; acetyl-CoA carboxylase carboxyl transferase subunit alpha: PK28_10890; acetyl-CoA carboxylase biotin carboxyl carrier protein: PK28_11305.
(2) Malonyl-CoA => Malonyl-[acyl-carrier protein]. Malonyl-CoA + Acyl-carrier protein <=> CoA + Malonyl-[acyl-carrier protein] (R01626, EC 2.3.1.39). Catalysed by [acyl-carrier-protein] S-malonyltransferase: PK28_06995.
(3) From the substrate of step 1: Acetyl-CoA => Acetyl-[acyl-carrier protein]. Reaction R01624. No gene is listed for this step.
(4) Acetyl-[acyl-carrier protein] + Malonyl-[acyl-carrier protein] => Acetoacetyl-[acp]. Reaction R04355 (PK28_05570), as in step 1 of module M00083.
* Alternative to steps 3-4: Acetyl-CoA + Malonyl-[acyl-carrier protein] => Acetoacetyl-[acp]. Acetyl-CoA + Malonyl-[acyl-carrier protein] <=> Acetoacetyl-[acp] + CoA + CO2 (R10707, EC 2.3.1.180). Catalysed by 3-oxoacyl-[acyl-carrier-protein] synthase III: PK28_03035, PK28_09725, PK28_15290.

## Further reactions
* Hexadecanoic acid => Palmitoyl-CoA. ATP + Hexadecanoic acid + CoA <=> AMP + Palmitoyl-CoA + Diphosphate (R01280, EC 6.2.1.3). Catalysed by long-chain-fatty-acid---CoA ligase: PK28_03825, PK28_07300.
* Acyl-[acyl-carrier protein] + Malonyl-[acyl-carrier protein] => 3-Oxoacyl-[acyl-carrier protein]. Acyl-[acyl-carrier protein] + Malonyl-[acyl-carrier protein] <=> 3-Oxoacyl-[acyl-carrier protein] + CO2 + Acyl-carrier protein (R02768, EC 2.3.1.179). Catalysed by 3-oxoacyl-[acyl-carrier-protein] synthase II: PK28_05570.
* 3-Oxoacyl-[acyl-carrier protein] <=> (3R)-3-Hydroxyacyl-[acyl-carrier protein]. (3R)-3-Hydroxyacyl-[acyl-carrier protein] + NADP+ <=> 3-Oxoacyl-[acyl-carrier protein] + NADPH + H+ (R02767, EC 1.1.1.100). Catalysed by 3-oxoacyl-[acyl-carrier protein] reductase: PK28_02670, PK28_06560, PK28_08195.
* (3R)-3-Hydroxyacyl-[acyl-carrier protein] <=> trans-2,3-Dehydroacyl-[acyl-carrier protein]. (3R)-3-Hydroxyacyl-[acyl-carrier protein] <=> trans-2,3-Dehydroacyl-[acyl-carrier protein] + H2O (R10208, EC 4.2.1.59). Catalysed by UDP-3-O-[3-hydroxymyristoyl] N-acetylglucosamine deacetylase / 3-hydroxyacyl-[acyl-carrier-protein] dehydratase: PK28_09210.
* trans-2,3-Dehydroacyl-[acyl-carrier protein] <=> Acyl-[acyl-carrier protein]. Acyl-[acyl-carrier protein] + NAD+ <=> trans-2,3-Dehydroacyl-[acyl-carrier protein] + NADH + H+ (R01403, EC 1.3.1.9). Catalysed by enoyl-[acyl-carrier protein] reductase I: PK28_05960.
* trans-2,3-Dehydroacyl-[acyl-carrier protein] <=> Acyl-[acyl-carrier protein]. Acyl-[acyl-carrier protein] + NADP+ <=> trans-2,3-Dehydroacyl-[acyl-carrier protein] + NADPH + H+ (R01404, EC 1.3.1.10). Catalysed by enoyl-[acyl-carrier protein] reductase I: PK28_05960.
* Hexadecanoyl-[acp] + Malonyl-[acyl-carrier protein] => 3-Oxostearoyl-[acp]. Hexadecanoyl-[acp] + Malonyl-[acyl-carrier protein] <=> 3-Oxostearoyl-[acp] + Acyl-carrier protein + CO2 (R07762, EC 2.3.1.179). Catalysed by 3-oxoacyl-[acyl-carrier-protein] synthase II: PK28_05570.
* 3-Oxostearoyl-[acp] <=> (3R)-3-Hydroxyoctadecanoyl-[acyl-carrier protein]. 3-Oxostearoyl-[acp] + NADPH + H+ <=> (3R)-3-Hydroxyoctadecanoyl-[acyl-carrier protein] + NADP+ (R07763, EC 1.1.1.100). Catalysed by 3-oxoacyl-[acyl-carrier protein] reductase: PK28_02670, PK28_06560, PK28_08195.
* (2E)-Octadecenoyl-[acp] <=> Octadecanoyl-[acyl-carrier protein]. (2E)-Octadecenoyl-[acp] + NADH + H+ <=> Octadecanoyl-[acyl-carrier protein] + NAD+ (R07765, EC 1.3.1.9). Catalysed by enoyl-[acyl-carrier protein] reductase I: PK28_05960.
* Octadecanoyl-[acyl-carrier protein] => Oleoyl-[acyl-carrier protein]. Octadecanoyl-[acyl-carrier protein] + 2 Reduced ferredoxin + Oxygen + 2 H+ <=> Oleoyl-[acyl-carrier protein] + 2 Oxidized ferredoxin + 2 H2O (R03370, EC 1.14.19.2). Catalysed by acyl-[acyl-carrier protein] desaturase: PK28_08915.
* Hexadecanoyl-[acp] => Hexadecenoyl-[acyl-carrier protein]. Hexadecanoyl-[acp] + 2 Reduced ferredoxin + Oxygen + 2 H+ <=> Hexadecenoyl-[acyl-carrier protein] + 2 Oxidized ferredoxin + 2 H2O (R08161, EC 1.14.19.2). Catalysed by acyl-[acyl-carrier protein] desaturase: PK28_08915.
* Long-chain fatty acid => Long-chain acyl-CoA. ATP + Long-chain fatty acid + CoA <=> AMP + Diphosphate + Long-chain acyl-CoA (R00390, EC 6.2.1.3). Catalysed by long-chain-fatty-acid---CoA ligase: PK28_03825, PK28_07300.

## Other genes on the map
* PK28_03505: acyl carrier protein [K02078]
* PK28_05565: acyl carrier protein [K02078]

## Compounds on the reference map, across all species
Acetyl-CoA; Malonyl-CoA; Palmitoyl-CoA; Acyl-[acyl-carrier protein]; Acyl-carrier protein; Hexadecanoic acid; Malonate; Long-chain fatty acid; 3-Oxoacyl-[acyl-carrier protein]; trans-2,3-Dehydroacyl-[acyl-carrier protein]; (9Z)-Octadecenoic acid; Oleoyl-[acyl-carrier protein]; Malonyl-[acyl-carrier protein]; (3R)-3-Hydroxyacyl-[acyl-carrier protein]; Octadecanoic acid; Decanoic acid; Dodecanoic acid; Long-chain acyl-CoA; Acetyl-[acyl-carrier protein]; Octadecanoyl-[acyl-carrier protein]; cis-Dec-3-enoyl-[acp]; But-2-enoyl-[acyl-carrier protein]; (3R)-3-Hydroxybutanoyl-[acyl-carrier protein]; (3R)-3-Hydroxydecanoyl-[acyl-carrier protein]; (3R)-3-Hydroxyoctanoyl-[acyl-carrier protein]; (3R)-3-Hydroxypalmitoyl-[acyl-carrier protein]; (3R)-3-Hydroxytetradecanoyl-[acyl-carrier protein]; Dodecanoyl-[acyl-carrier protein]; Acetoacetyl-[acp]; Butyryl-[acp]; 3-Oxohexanoyl-[acp]; (3R)-3-Hydroxyhexanoyl-[acyl-carrier protein]; trans-Hex-2-enoyl-[acp]; Hexanoyl-[acp]; 3-Oxooctanoyl-[acp]; trans-Oct-2-enoyl-[acp]; Octanoyl-[acp]; 3-Oxodecanoyl-[acp]; trans-Dec-2-enoyl-[acp]; Decanoyl-[acp]; 3-Oxododecanoyl-[acp]; (3R)-3-Hydroxydodecanoyl-[acyl-carrier protein]; trans-Dodec-2-enoyl-[acp]; 3-Oxotetradecanoyl-[acp]; trans-Tetradec-2-enoyl-[acp]; Tetradecanoyl-[acp]; 3-Oxohexadecanoyl-[acp]; trans-Hexadec-2-enoyl-[acp]; Hexadecanoyl-[acp]; Octanoic acid; Tetradecanoic acid; (9Z)-Hexadecenoic acid; 3-Oxostearoyl-[acp]; (3R)-3-Hydroxyoctadecanoyl-[acyl-carrier protein]; (2E)-Octadecenoyl-[acp]; Hexadecenoyl-[acyl-carrier protein]; Long-chain acyl-[acyl-carrier protein]; n-7 Unsaturated acyl-[acyl-carrier protein]

## Modules complete in this genome
* beta-Oxidation, acyl-CoA synthesis (M00086)
* Fatty acid biosynthesis, elongation (M00083)

## Related pathways
* Citrate cycle (TCA cycle); Fatty acid degradation; Mycolic acid biosynthesis; beta-Alanine metabolism; Glycerolipid metabolism; Glycerophospholipid metabolism; Pyruvate metabolism; Lipoic acid metabolism
